A KEGG organism pathway
Organism: Pantoea sp. MT58 (Prokaryotes > Bacteria > Enterobacteria > Pantoea)
Genes are placed on KEGG's reference pathway by orthology. The organism may not use every step.
Only part of this genome's gene assignments is listed here.

[Genes]
- ppiA (IAI47_01935): peptidyl-prolyl cis-trans isomerase A (cyclophilin A) [K03767; EC 5.2.1.8]

Name of this pathway: Viral life cycle - HIV-1 - Pantoea sp. MT58
KEGG pathway pamt03250
Class: Genetic Information Processing > Information processing in viruses
